# Metabolic pathways - Solibacillus silvestris StLB046 (part 5 of 7)
KEGG pathway siv01100
Organism: Solibacillus silvestris StLB046 (Prokaryotes > Bacteria > Bacilli > Solibacillus)
Projected from a reference pathway through KEGG orthologs, so not all of it need apply to this organism.

## Further reactions
2-Methoxy-6-all-trans-polyprenyl-1,4-benzoquinol <=> 5-Methoxy-2-methyl-3-(all-trans-polyprenyl)benzene-1,4-diol. S-Adenosyl-L-methionine + 2-Methoxy-6-all-trans-polyprenyl-1,4-benzoquinol <=> S-Adenosyl-L-homocysteine + 5-Methoxy-2-methyl-3-(all-trans-polyprenyl)benzene-1,4-diol (R09737, EC 2.1.1.201). Catalysed by demethylmenaquinone methyltransferase / 2-methoxy-6-polyprenyl-1,4-benzoquinol methylase: SSIL_2721.
Xylitol <=> D-Xylulose. Xylitol + NAD+ <=> D-Xylulose + NADH + H+ (R01896, EC 1.1.1.14). Catalysed by L-iditol 2-dehydrogenase: SSIL_0084.
D-Xylulose <=> D-Xylulose 5-phosphate. ATP + D-Xylulose <=> ADP + D-Xylulose 5-phosphate (R01639, EC 2.7.1.17). Catalysed by xylulokinase: xylB (SSIL_3750).
4-Methylbenzyl alcohol <=> p-Tolualdehyde. 4-Methylbenzyl alcohol + NAD+ <=> p-Tolualdehyde + NADH + H+ (R05282, EC 1.1.1.90). Catalysed by aryl-alcohol dehydrogenase: adh (SSIL_1343).
2-Methylbenzyl alcohol <=> 2-Methylbenzaldehyde. 2-Methylbenzyl alcohol + NAD+ <=> 2-Methylbenzaldehyde + NADH + H+ (R05348, EC 1.1.1.90). Catalysed by aryl-alcohol dehydrogenase: adh.
3-Methylbenzyl alcohol <=> 3-Methylbenzaldehyde. 3-Methylbenzyl alcohol + NAD+ <=> 3-Methylbenzaldehyde + NADH + H+ (R05347, EC 1.1.1.90). Catalysed by aryl-alcohol dehydrogenase: adh.
2-(1,2-Epoxy-1,2-dihydrophenyl)acetyl-CoA <=> 2-Oxepin-2(3H)-ylideneacetyl-CoA (R09837, EC 5.3.3.18). Catalysed by 2-(1,2-epoxy-1,2-dihydrophenyl)acetyl-CoA isomerase: SSIL_2523.
3-Oxo-5,6-dehydrosuberyl-CoA <=> 5-Carboxy-2-pentenoyl-CoA. 3-Oxo-5,6-dehydrosuberyl-CoA + CoA <=> 5-Carboxy-2-pentenoyl-CoA + Acetyl-CoA (R09839, EC 2.3.1.223). Catalysed by 2-(1,2-epoxy-1,2-dihydrophenyl)acetyl-CoA isomerase: SSIL_2523.
(3S)-3-Hydroxyadipyl-CoA <=> 3-Oxoadipyl-CoA. (3S)-3-Hydroxyadipyl-CoA + NAD+ <=> 3-Oxoadipyl-CoA + NADH + H+ (R06941, EC 1.1.1.157). Catalysed by 3-hydroxybutyryl-CoA dehydrogenase: SSIL_2032, SSIL_3406.
3-Oxoadipyl-CoA <=> Succinyl-CoA. Succinyl-CoA + Acetyl-CoA <=> CoA + 3-Oxoadipyl-CoA (R00829, EC 2.3.1.16). Catalysed by acetyl-CoA acyltransferase: SSIL_1033, SSIL_2633.
Oxaloacetate <=> L-Aspartate. L-Aspartate + 2-Oxoglutarate <=> Oxaloacetate + L-Glutamate (R00355, EC 2.6.1.1). Catalysed by aspartate aminotransferase: SSIL_2687.
Biphenyl-2,3-diol <=> 2-Hydroxy-6-oxo-6-phenylhexa-2,4-dienoate. Biphenyl-2,3-diol + Oxygen <=> 2-Hydroxy-6-oxo-6-phenylhexa-2,4-dienoate (R03462, EC 1.13.11.39). Catalysed by biphenyl-2,3-diol 1,2-dioxygenase: SSIL_3694.
2,3-Dihydroxy-4'-chlorobiphenyl <=> 2-Hydroxy-6-oxo-6-(4'-chlorophenyl)-hexa-2,4-dienoate. 2,3-Dihydroxy-4'-chlorobiphenyl + Oxygen <=> 2-Hydroxy-6-oxo-6-(4'-chlorophenyl)-hexa-2,4-dienoate (R05245, EC 1.13.11.39). Catalysed by biphenyl-2,3-diol 1,2-dioxygenase: SSIL_3694.
Sirohydrochlorin <=> Siroheme. Siroheme + 2 H+ <=> Fe2+ + Sirohydrochlorin (R02864, EC 4.99.1.4). Catalysed by sirohydrochlorin ferrochelatase: SSIL_1292.
Anthraniloyl-CoA <=> 2-Methylquinolin-4-ol. Anthraniloyl-CoA + 2 Malonyl-CoA <=> 2-Methylquinolin-4-ol + 3 CO2 + 3 CoA (R12049, EC 2.3.1.-). Catalysed by acyl carrier protein: SSIL_3033.
Indoleglycerol phosphate <=> Indole. Indoleglycerol phosphate <=> Indole + D-Glyceraldehyde 3-phosphate (R02340, EC 4.2.1.20). Catalysed by tryptophan synthase alpha chain: SSIL_3454; tryptophan synthase beta chain: SSIL_3453.
L-2-Amino-6-oxoheptanedioate <=> meso-2,6-Diaminoheptanedioate. meso-2,6-Diaminoheptanedioate + NADP+ + H2O <=> L-2-Amino-6-oxoheptanedioate + Ammonia + NADPH + H+ (R02755, EC 1.4.1.16). Catalysed by diaminopimelate dehydrogenase: SSIL_2217.
Acetate <=> Acetyl-CoA. ATP + Acetate + CoA <=> AMP + Diphosphate + Acetyl-CoA (R00235, EC 6.2.1.1). Catalysed by acetyl-CoA synthetase: SSIL_1146, SSIL_1164.
L-Gulonate <=> L-Gulono-1,4-lactone. L-Gulono-1,4-lactone + H2O <=> L-Gulonate (R02933, EC 3.1.1.17). Catalysed by gluconolactonase: SSIL_3486.
5,10-Methylenetetrahydrofolate <=> 5-Methyltetrahydrofolate. 5-Methyltetrahydrofolate + NAD+ <=> 5,10-Methylenetetrahydrofolate + NADH + H+ (R07168, EC 1.5.1.54). Catalysed by methionine synthase / methylenetetrahydrofolate reductase (NADH): SSIL_0446.
2-Oxo-3-hydroxy-4-phosphobutanoate <=> O-Phospho-4-hydroxy-L-threonine. O-Phospho-4-hydroxy-L-threonine + 2-Oxoglutarate <=> 2-Oxo-3-hydroxy-4-phosphobutanoate + L-Glutamate (R05085, EC 2.6.1.52). Catalysed by phosphoserine aminotransferase: SSIL_0698.
L-4-Hydroxyphenylglycine + L-Arginine + L-Serine <=> Nocardicin G. 5 ATP + 3 L-4-Hydroxyphenylglycine + L-Arginine + L-Serine + H2O <=> 5 AMP + 5 Diphosphate + Nocardicin G + L-4-Hydroxyphenylglycyl-L-arginine (R10880). Catalysed by MbtH protein: SSIL_0952.
Thiamin monophosphate <=> Thiamine. Thiamin monophosphate + H2O <=> Thiamine + Orthophosphate (R02135, EC 3.1.3.1). Catalysed by alkaline phosphatase: SSIL_1773.
Thiamine <=> Thiamin diphosphate. ATP + Thiamine <=> AMP + Thiamin diphosphate (R00619, EC 2.7.6.2). Catalysed by thiamine pyrophosphokinase: SSIL_3046.
2-trans,6-trans-Farnesal <=> Farnesoic acid. 2-trans,6-trans-Farnesal + NAD+ + H2O <=> Farnesoic acid + NADH + H+ (R08146, EC 1.2.1.3). Catalysed by aldehyde dehydrogenase (NAD+): SSIL_1761, SSIL_1880, SSIL_2519, SSIL_3201.
L-Threonine <=> 2-Oxobutanoate. L-Threonine <=> 2-Oxobutanoate + Ammonia (R00996, EC 4.3.1.19). Catalysed by threonine dehydratase: SSIL_2342, SSIL_3444.
Ammonia <=> L-Glutamine. ATP + L-Glutamate + Ammonia <=> ADP + Orthophosphate + L-Glutamine (R00253, EC 6.3.1.2). Catalysed by glutamine synthetase: glnA (SSIL_1551), SSIL_2764.
(2R)-3-Sulfolactate <=> 3-Sulfopyruvate. (2R)-3-Sulfolactate + NAD+ <=> 3-Sulfopyruvate + NADH + H+ (R07136, EC 1.1.1.37). Catalysed by malate dehydrogenase: SSIL_1187.
L-Arginine <=> L-Ornithine + Urea. L-Arginine + H2O <=> L-Ornithine + Urea (R00551, EC 3.5.3.1). Catalysed by arginase: SSIL_0265.
D-glycero-beta-D-manno-Heptose 1,7-bisphosphate <=> D-glycero-beta-D-manno-Heptose 1-phosphate. D-glycero-beta-D-manno-Heptose 1,7-bisphosphate + H2O <=> D-glycero-beta-D-manno-Heptose 1-phosphate + Orthophosphate (R05647, EC 3.1.3.82). Catalysed by D-glycero-D-manno-heptose 1,7-bisphosphate phosphatase: SSIL_1798.
Propanoyl-CoA <=> Propenoyl-CoA. Electron-transferring flavoprotein + Propanoyl-CoA <=> Reduced electron-transferring flavoprotein + Propenoyl-CoA (R04432, EC 1.3.8.1). Catalysed by butyryl-CoA dehydrogenase: SSIL_3404.
3-Oxopropanoate <=> Acetyl-CoA. 3-Oxopropanoate + CoA + NAD+ <=> Acetyl-CoA + CO2 + NADH + H+ (R00705, EC 1.2.1.18, 1.2.1.27). Catalysed by malonate-semialdehyde dehydrogenase (acetylating) / methylmalonate-semialdehyde dehydrogenase: mmsA (SSIL_0758).
3-Oxopropanoate <=> Acetyl-CoA. 3-Oxopropanoate + CoA + NADP+ <=> Acetyl-CoA + CO2 + NADPH + H+ (R00706, EC 1.2.1.18). Catalysed by malonate-semialdehyde dehydrogenase (acetylating) / methylmalonate-semialdehyde dehydrogenase: mmsA.
O-Phospho-L-homoserine <=> L-Threonine. O-Phospho-L-homoserine + H2O <=> L-Threonine + Orthophosphate (R01466, EC 4.2.3.1). Catalysed by threonine synthase: SSIL_0381.
2-Hydroxycyclohexane-1-carbonyl-CoA <=> 2-Oxocyclohexane-1-carbonyl-CoA. 2-Hydroxycyclohexane-1-carbonyl-CoA + NAD+ <=> 2-Oxocyclohexane-1-carbonyl-CoA + NADH + H+ (R05582, EC 1.1.1.-). Catalysed by 2-hydroxycyclohexanecarboxyl-CoA dehydrogenase: SSIL_2757.
L-Xylulose 5-phosphate <=> L-Ribulose 5-phosphate. L-Ribulose 5-phosphate <=> L-Xylulose 5-phosphate (R03244, EC 5.1.3.22). Catalysed by L-ribulose-5-phosphate 3-epimerase: SSIL_2362.
Acetoacetate <=> (R)-3-Hydroxybutanoate. (R)-3-Hydroxybutanoate + NAD+ <=> Acetoacetate + NADH + H+ (R01361, EC 1.1.1.30). Catalysed by 3-hydroxybutyrate dehydrogenase: SSIL_0863, SSIL_2462.
L-Serine <=> Pyruvate. L-Serine <=> Pyruvate + Ammonia (R00220, EC 4.3.1.17, 4.3.1.19). Catalysed by L-serine dehydratase: SSIL_3040, SSIL_3041; threonine dehydratase: SSIL_2342, SSIL_3444.
3-Aminopropanal <=> beta-Alanine. 3-Aminopropanal + NAD+ + H2O <=> beta-Alanine + NADH + H+ (R00904, EC 1.2.1.3). Catalysed by aldehyde dehydrogenase (NAD+): SSIL_1761, SSIL_1880, SSIL_2519, SSIL_3201.
8-Amino-7-(carboxyamino)nonanoate <=> Dethiobiotin. 8-Amino-7-(carboxyamino)nonanoate + ATP <=> Dethiobiotin + ADP + Orthophosphate (R12934, EC 6.3.3.3). Catalysed by dethiobiotin synthetase: SSIL_1894.
S-Adenosyl-L-methionine <=> S-Adenosyl-L-homocysteine. S-Adenosyl-L-methionine + DNA cytosine <=> S-Adenosyl-L-homocysteine + 5-Methylcytosine in DNA (R04858, EC 2.1.1.37). Catalysed by DNA (cytosine-5)-methyltransferase 1: SSIL_0808, SSIL_1408.
1D-myo-Inositol 3-phosphate <=> myo-Inositol. 1D-myo-Inositol 3-phosphate + H2O <=> myo-Inositol + Orthophosphate (R01187, EC 3.1.3.25). Catalysed by myo-inositol-1(or 4)-monophosphatase: SSIL_3143.
N4-Acetylaminobutanal <=> 4-Acetamidobutanoate. N4-Acetylaminobutanal + NAD+ + H2O <=> 4-Acetamidobutanoate + NADH + H+ (R05050, EC 1.2.1.3). Catalysed by aldehyde dehydrogenase (NAD+): SSIL_1761, SSIL_1880, SSIL_2519, SSIL_3201.
Sulfite <=> Hydrogen sulfide. Hydrogen sulfide + 3 NADP+ + 3 H2O <=> Sulfite + 3 NADPH + 3 H+ (R00858, EC 1.8.1.2). Catalysed by sulfite reductase (NADPH) flavoprotein alpha-component: SSIL_1294; sulfite reductase (NADPH) hemoprotein beta-component: SSIL_1295.
UDP-alpha-D-galactose <=> UDP-glucose. UDP-glucose <=> UDP-alpha-D-galactose (R00291, EC 5.1.3.2). Catalysed by UDP-glucose 4-epimerase: SSIL_2406, SSIL_2915.
1-Acyl-sn-glycerol 3-phosphate <=> Phosphatidate. Phosphatidate + CoA <=> 1-Acyl-sn-glycerol 3-phosphate + Acyl-CoA (R02241, EC 2.3.1.51). Catalysed by 1-acyl-sn-glycerol-3-phosphate acyltransferase: yhdO (SSIL_0355).
[Lipoyl-carrier protein E2]-N6-octanoyl-L-lysine <=> Enzyme N6-(dihydrolipoyl)lysine. [Lipoyl-carrier protein E2]-N6-octanoyl-L-lysine + [Fe-S] cluster scaffold protein carrying a [4Fe-4S]2+ cluster + 2 S-Adenosyl-L-methionine + 2 Reduced [2Fe-2S] ferredoxin + 8 H+ <=> Enzyme N6-(dihydrolipoyl)lysine + [Fe-S] cluster scaffold protein + 2 Hydrogen sulfide + 4 Fe2+ + 2 L-Methionine + 2 5'-Deoxyadenosine + 2 Oxidized [2Fe-2S] ferredoxin (R12423, EC 2.8.1.8). Catalysed by lipoyl synthase: SSIL_1057.
2,5-Dioxopentanoate <=> 2-Oxoglutarate. 2,5-Dioxopentanoate + NADP+ + H2O <=> 2-Oxoglutarate + NADPH + H+ (R00264, EC 1.2.1.3). Catalysed by aldehyde dehydrogenase (NAD+): SSIL_1761, SSIL_1880, SSIL_2519, SSIL_3201.
L-Ornithine <=> L-Glutamate 5-semialdehyde. L-Ornithine + 2-Oxoglutarate <=> L-Glutamate 5-semialdehyde + L-Glutamate (R00667, EC 2.6.1.13). Catalysed by ornithine--oxo-acid transaminase: rocD (SSIL_3644).
D-glycero-alpha-D-manno-Heptose 1,7-bisphosphate <=> D-glycero-alpha-D-manno-Heptose 1-phosphate. D-glycero-alpha-D-manno-Heptose 1,7-bisphosphate + H2O <=> D-glycero-alpha-D-manno-Heptose 1-phosphate + Orthophosphate (R09771, EC 3.1.3.83). Catalysed by D-glycero-D-manno-heptose 1,7-bisphosphate phosphatase: SSIL_1798.
Benzyl alcohol <=> Benzaldehyde. Benzyl alcohol + NAD+ <=> Benzaldehyde + NADH + H+ (R01763, EC 1.1.1.90). Catalysed by aryl-alcohol dehydrogenase: adh.
L-Arogenate <=> L-Phenylalanine. L-Arogenate <=> L-Phenylalanine + H2O + CO2 (R00691, EC 4.2.1.51). Catalysed by prephenate dehydratase: SSIL_1471.
L-Glutamate 5-semialdehyde <=> L-Glutamate. L-Glutamate 5-semialdehyde + NADP+ + H2O <=> L-Glutamate + NADPH + H+ (R13148, EC 1.2.1.88). Catalysed by 1-pyrroline-5-carboxylate dehydrogenase: SSIL_0523.
Hexadecanoic acid <=> Palmitoyl-CoA. ATP + Hexadecanoic acid + CoA <=> AMP + Palmitoyl-CoA + Diphosphate (R01280, EC 6.2.1.3). Catalysed by long-chain-fatty-acid---CoA ligase: SSIL_0588, SSIL_0724, SSIL_0926, SSIL_1251, SSIL_1834, SSIL_2621.
D-Ribose 5-phosphate <=> 5-Phospho-alpha-D-ribose 1-diphosphate. ATP + D-Ribose 5-phosphate <=> AMP + 5-Phospho-alpha-D-ribose 1-diphosphate (R01049, EC 2.7.6.1). Catalysed by ribose-phosphate pyrophosphokinase: SSIL_0032.
D-Ribose 5-phosphate + D-Glyceraldehyde 3-phosphate + L-Glutamine <=> Pyridoxal phosphate. D-Ribose 5-phosphate + D-Glyceraldehyde 3-phosphate + L-Glutamine <=> Pyridoxal phosphate + L-Glutamate + 3 H2O + Orthophosphate (R10089, EC 4.3.3.6). Catalysed by pyridoxal 5'-phosphate synthase pdxS subunit: SSIL_1826; pyridoxal 5'-phosphate synthase pdxT subunit: SSIL_1825.
2-Oxoadipate <=> Glutaryl-CoA. 2-Oxoadipate + CoA + NAD+ <=> Glutaryl-CoA + CO2 + NADH + H+ (R01933, EC 1.2.1.-). Catalysed by dihydrolipoyl dehydrogenase: SSIL_1714, SSIL_2691, SSIL_3151; 2-oxoglutarate dehydrogenase E2 component (dihydrolipoamide succinyltransferase): SSIL_2107.
4,4'-Diapophytoene <=> 4,4'-Diaponeurosporene. 4,4'-Diapophytoene + 3 FAD <=> 4,4'-Diaponeurosporene + 3 FADH2 (R07653, EC 1.3.8.2). Catalysed by 4,4'-diapophytoene desaturase: SSIL_2899.
4,4'-Diaponeurosporenic acid <=> Glucosyl-4,4'-diaponeurosporenoate (R07655, EC 2.4.1.-). Catalysed by 4,4'-diaponeurosporenoate glycosyltransferase: SSIL_3758.
Malonyl-[acyl-carrier protein] + Hexadecanoyl-[acp] <=> 3-Oxostearoyl-[acp]. Hexadecanoyl-[acp] + Malonyl-[acyl-carrier protein] <=> 3-Oxostearoyl-[acp] + Acyl-carrier protein + CO2 (R07762, EC 2.3.1.179). Catalysed by 3-oxoacyl-[acyl-carrier-protein] synthase II: SSIL_3237.
3-Oxostearoyl-[acp] <=> (3R)-3-Hydroxyoctadecanoyl-[acyl-carrier protein]. 3-Oxostearoyl-[acp] + NADPH + H+ <=> (3R)-3-Hydroxyoctadecanoyl-[acyl-carrier protein] + NADP+ (R07763, EC 1.1.1.100). Catalysed by 3-oxoacyl-[acyl-carrier protein] reductase: fabG, SSIL_1840, SSIL_2161, SSIL_2927, SSIL_3684.
(3R)-3-Hydroxyoctadecanoyl-[acyl-carrier protein] <=> (2E)-Octadecenoyl-[acp]. (3R)-3-Hydroxyoctadecanoyl-[acyl-carrier protein] <=> (2E)-Octadecenoyl-[acp] + H2O (R07764, EC 2.3.1.-, 4.2.1.-). Catalysed by 3-hydroxyacyl-[acyl-carrier-protein] dehydratase: fabZ.
(2E)-Octadecenoyl-[acp] <=> Octadecanoyl-[acyl-carrier protein]. (2E)-Octadecenoyl-[acp] + NADH + H+ <=> Octadecanoyl-[acyl-carrier protein] + NAD+ (R07765, EC 1.3.1.9). Catalysed by enoyl-[acyl-carrier protein] reductase I: SSIL_2744.
Octanoic acid <=> [Lipoyl-carrier protein E2]-N6-octanoyl-L-lysine. ATP + Octanoic acid + Lipoyl-carrier protein E2 <=> [Lipoyl-carrier protein E2]-N6-octanoyl-L-lysine + AMP + Diphosphate (R12429, EC 6.3.1.20). Catalysed by lipoate---protein ligase: SSIL_0719.
Retinol <=> Retinal. Retinol + NAD+ <=> Retinal + NADH + H+ (R02124, EC 1.1.1.1). Catalysed by S-(hydroxymethyl)glutathione dehydrogenase / alcohol dehydrogenase: SSIL_0160, SSIL_2269, SSIL_2808; alcohol dehydrogenase, propanol-preferring: SSIL_0546.
CoA <=> Acyl-carrier protein. CoA + Apo-[acyl-carrier protein] <=> Adenosine 3',5'-bisphosphate + Acyl-carrier protein (R01625, EC 2.7.8.7, 2.7.8.-). Catalysed by holo-[acyl-carrier protein] synthase: SSIL_0415; 4'-phosphopantetheinyl transferase: SSIL_0950, SSIL_2172.
Acetoacetyl-CoA <=> Acetoacetate. Succinyl-CoA + Acetoacetate <=> Succinate + Acetoacetyl-CoA (R00410, EC 2.8.3.5). Catalysed by 3-oxoacid CoA-transferase subunit A: scoA (SSIL_2459), scoA (SSIL_3536); 3-oxoacid CoA-transferase subunit B: scoB (SSIL_2460), SSIL_3535.
Acetoacetyl-CoA <=> (S)-3-Hydroxybutanoyl-CoA. (S)-3-Hydroxybutanoyl-CoA + NADP+ <=> Acetoacetyl-CoA + NADPH + H+ (R01976, EC 1.1.1.157). Catalysed by 3-hydroxybutyryl-CoA dehydrogenase: SSIL_2032, SSIL_3406.
Propanoyl-CoA <=> 2-Methylacetoacetyl-CoA. Propanoyl-CoA + Acetyl-CoA <=> CoA + 2-Methylacetoacetyl-CoA (R00927, EC 2.3.1.16). Catalysed by acetyl-CoA acyltransferase: SSIL_1033, SSIL_2633.
Propanoyl-CoA <=> Enzyme N6-(S-propyldihydrolipoyl)lysine. Propanoyl-CoA + Enzyme N6-(dihydrolipoyl)lysine <=> CoA + Enzyme N6-(S-propyldihydrolipoyl)lysine (R10998, EC 2.3.1.168). Catalysed by 2-oxoisovalerate dehydrogenase E2 component (dihydrolipoyl transacylase): SSIL_1717.
Fumarate <=> L-Aspartate. L-Aspartate <=> Fumarate + Ammonia (R00490, EC 4.3.1.1). Catalysed by aspartate ammonia-lyase: ansB (SSIL_2418).
L-Glutamate <=> L-Glutamine. L-Glutamine + H2O <=> L-Glutamate + Ammonia (R00256, EC 3.5.1.2, 6.3.5.5). Catalysed by glutaminase: SSIL_2669; carbamoyl-phosphate synthase large subunit: SSIL_3072; carbamoyl-phosphate synthase small subunit: SSIL_3073; phosphoribosylformylglycinamidine synthase subunit PurQ / glutaminase: SSIL_0479.
2-Oxoglutaramate <=> 2-Oxoglutarate. 2-Oxoglutaramate + H2O <=> 2-Oxoglutarate + Ammonia (R00269, EC 3.5.1.3). Catalysed by omega-amidase: SSIL_3466.
L-Glutamate <=> D-Glutamate (R00260, EC 5.1.1.3). Catalysed by glutamate racemase: SSIL_1266.
2-Oxoglutarate <=> L-Glutamate. 2 L-Glutamate + NADP+ <=> L-Glutamine + 2-Oxoglutarate + NADPH + H+ (R00114, EC 1.4.1.13). Catalysed by glutamate synthase (NADPH) large chain: gltA; glutamate synthase (NADPH) small chain: gltB.
L-Glutamate <=> (S)-1-Pyrroline-5-carboxylate. (S)-1-Pyrroline-5-carboxylate + NAD+ + 2 H2O <=> L-Glutamate + NADH + H+ (R00707, EC 1.2.1.88). Catalysed by 1-pyrroline-5-carboxylate dehydrogenase: SSIL_0523.
2-Oxoglutarate <=> L-Glutamate. L-Glutamate + NAD+ + H2O <=> 2-Oxoglutarate + Ammonia + NADH + H+ (R00243, EC 1.4.1.2). Catalysed by glutamate dehydrogenase: SSIL_1086.
(4R)-4-Hydroxy-2-oxoglutarate <=> L-erythro-4-Hydroxyglutamate. L-erythro-4-Hydroxyglutamate + 2-Oxoglutarate <=> (4R)-4-Hydroxy-2-oxoglutarate + L-Glutamate (R05052, EC 2.6.1.1). Catalysed by aspartate aminotransferase: SSIL_2687.
L-erythro-4-Hydroxyglutamate <=> L-1-Pyrroline-3-hydroxy-5-carboxylate. L-1-Pyrroline-3-hydroxy-5-carboxylate + NAD+ + 2 H2O <=> L-erythro-4-Hydroxyglutamate + NADH + H+ (R04444, EC 1.2.1.88). Catalysed by 1-pyrroline-5-carboxylate dehydrogenase: SSIL_0523.
L-erythro-4-Hydroxyglutamate <=> L-1-Pyrroline-3-hydroxy-5-carboxylate. L-1-Pyrroline-3-hydroxy-5-carboxylate + NADP+ + 2 H2O <=> L-erythro-4-Hydroxyglutamate + NADPH + H+ (R04445, EC 1.2.1.88). Catalysed by 1-pyrroline-5-carboxylate dehydrogenase: SSIL_0523.
L-erythro-4-Hydroxyglutamate <=> L-4-Hydroxyglutamate semialdehyde. L-erythro-4-Hydroxyglutamate + NADH + H+ <=> L-4-Hydroxyglutamate semialdehyde + NAD+ + H2O (R05051, EC 1.2.1.88). Catalysed by 1-pyrroline-5-carboxylate dehydrogenase: SSIL_0523.
(4R)-4-Hydroxy-2-oxoglutarate <=> L-erythro-4-Hydroxyglutamate. D-Aspartate + (4R)-4-Hydroxy-2-oxoglutarate <=> Oxaloacetate + L-erythro-4-Hydroxyglutamate (R05053, EC 2.6.1.21). Catalysed by D-alanine transaminase: SSIL_1125.
Glyoxylate <=> Glycolate. Glycolate + Acceptor <=> Glyoxylate + Reduced acceptor (R00476, EC 1.1.99.14). Catalysed by glycolate dehydrogenase FAD-linked subunit: SSIL_0995.
Pyridoxine <=> Pyridoxine phosphate. ATP + Pyridoxine <=> ADP + Pyridoxine phosphate (R01909, EC 2.7.1.35). Catalysed by pyridoxine kinase: SSIL_3439.
Glycine <=> L-2-Amino-3-oxobutanoic acid. Acetyl-CoA + Glycine <=> CoA + L-2-Amino-3-oxobutanoic acid (R00371, EC 2.3.1.29). Catalysed by glycine C-acetyltransferase: SSIL_3468.
Acetate <=> Acetyl-CoA. ATP + Acetate + CoA <=> ADP + Acetyl-CoA + Orthophosphate (R00229, EC 6.2.1.13). Catalysed by acetate---CoA ligase (ADP-forming): SSIL_1754.
Acetate <=> Acetyl adenylate. ATP + Acetate <=> Diphosphate + Acetyl adenylate (R00316, EC 6.2.1.1). Catalysed by acetyl-CoA synthetase: SSIL_1146, SSIL_1164.
Acetyl adenylate <=> Acetyl-CoA. Acetyl adenylate + CoA <=> AMP + Acetyl-CoA (R00236, EC 6.2.1.1). Catalysed by acetyl-CoA synthetase: SSIL_1146, SSIL_1164.
Acetaldehyde <=> Acetate. Acetaldehyde + NAD+ + H2O <=> Acetate + NADH + H+ (R00710, EC 1.2.1.3). Catalysed by aldehyde dehydrogenase (NAD+): SSIL_1761, SSIL_1880, SSIL_2519, SSIL_3201.
Acetaldehyde <=> Acetate. Acetaldehyde + NADP+ + H2O <=> Acetate + NADPH + H+ (R00711, EC 1.2.1.-). Catalysed by aldehyde dehydrogenase: SSIL_0174, SSIL_3517.
Pyruvate <=> (R)-Lactate. (R)-Lactate + 2 Ferricytochrome c <=> Pyruvate + 2 Ferrocytochrome c + 2 H+ (R00197, EC 1.1.2.4). Catalysed by D-lactate dehydrogenase (cytochrome): SSIL_2126.
Pyruvate <=> Acetyl phosphate. Pyruvate + Orthophosphate + Oxygen <=> Acetyl phosphate + Hydrogen peroxide + CO2 (R00207, EC 1.2.3.3). Catalysed by pyruvate oxidase: SSIL_1781.
Pyruvate <=> L-Cysteine. L-Cysteine + H2O <=> Hydrogen sulfide + Pyruvate + Ammonia (R00782, EC 4.4.1.13). Catalysed by cysteine-S-conjugate beta-lyase: SSIL_2037; cysteine-S-conjugate beta-lyase: SSIL_1081.
L-Cystine <=> Thiocysteine. L-Cystine + H2O <=> Pyruvate + Ammonia + Thiocysteine (R02408, EC 4.4.1.13). Catalysed by cysteine-S-conjugate beta-lyase: SSIL_2037; cysteine-S-conjugate beta-lyase: SSIL_1081.
L-Cysteate <=> 3-Sulfopyruvate. L-Cysteate + 2-Oxoglutarate <=> 3-Sulfopyruvate + L-Glutamate (R02433, EC 2.6.1.1). Catalysed by aspartate aminotransferase: SSIL_2687.
Pyruvate <=> D-Alanine. D-Alanine + 2-Oxoglutarate <=> Pyruvate + D-Glutamate (R01148, EC 2.6.1.21). Catalysed by D-alanine transaminase: SSIL_1125.
D-Alanine <=> D-Alanyl-D-alanine. ATP + 2 D-Alanine <=> ADP + Orthophosphate + D-Alanyl-D-alanine (R01150, EC 6.3.2.4). Catalysed by D-alanine-D-alanine ligase: SSIL_0408.
Pyruvate <=> D-Alanine. D-Amino acid + Pyruvate <=> 2-Oxo acid + D-Alanine (R01344, EC 2.6.1.21). Catalysed by D-alanine transaminase: SSIL_1125.
Pyruvate <=> Mercaptopyruvate. Mercaptopyruvate + Thioredoxin <=> Hydrogen sulfide + Pyruvate + Thioredoxin disulfide (R03105, EC 2.8.1.2). Catalysed by thiosulfate/3-mercaptopyruvate sulfurtransferase: SSIL_2656, SSIL_3331.
3-Sulfinylpyruvate <=> 3-Sulfino-L-alanine. 3-Sulfino-L-alanine + 2-Oxoglutarate <=> 3-Sulfinylpyruvate + L-Glutamate (R02619, EC 2.6.1.1). Catalysed by aspartate aminotransferase: SSIL_2687.
L-Cysteine + [Enzyme]-cysteine <=> [Enzyme]-S-sulfanylcysteine. [Enzyme]-cysteine + L-Cysteine <=> [Enzyme]-S-sulfanylcysteine + L-Alanine (R07460, EC 2.8.1.7). Catalysed by cysteine desulfurase: SSIL_1161, SSIL_1606.
Taurine <=> Sulfoacetaldehyde. Taurine + Pyruvate <=> Sulfoacetaldehyde + L-Alanine (R05652, EC 2.6.1.77). Catalysed by taurine-pyruvate aminotransferase: SSIL_0757.
Mercaptopyruvate <=> L-Cysteine. L-Cysteine + 2-Oxoglutarate <=> Mercaptopyruvate + Glutamate (R00896, EC 2.6.1.1). Catalysed by aspartate aminotransferase: SSIL_2687.
L-Threonine O-3-phosphate <=> D-1-Aminopropan-2-ol O-phosphate. L-Threonine O-3-phosphate <=> D-1-Aminopropan-2-ol O-phosphate + CO2 (R06530, EC 4.1.1.81). Catalysed by threonine-phosphate decarboxylase: SSIL_2472.
2-Oxoglutarate <=> Succinyl-CoA. 2-Oxoglutarate + CoA + NAD+ <=> Succinyl-CoA + CO2 + NADH + H+ (R08549, EC 1.2.1.105). Catalysed by 2-oxoglutarate dehydrogenase E1 component: SSIL_2106; dihydrolipoyl dehydrogenase: SSIL_1714, SSIL_2691, SSIL_3151; 2-oxoglutarate dehydrogenase E2 component (dihydrolipoamide succinyltransferase): SSIL_2107.
D-Glutamate <=> D-Glutamine. D-Glutamine + H2O <=> D-Glutamate + Ammonia (R01579, EC 3.5.1.2). Catalysed by glutaminase: SSIL_2669; phosphoribosylformylglycinamidine synthase subunit PurQ / glutaminase: SSIL_0479.
(3S)-Citramalyl-CoA <=> Itaconyl-CoA. (3S)-Citramalyl-CoA <=> Itaconyl-CoA + H2O (R02491, EC 4.2.1.56). Catalysed by itaconyl-CoA hydratase: SSIL_0090.
trans,trans-Farnesyl diphosphate <=> Squalene. 2 trans,trans-Farnesyl diphosphate + NADPH + H+ <=> Squalene + 2 Diphosphate + NADP+ (R06223, EC 2.5.1.21). Catalysed by farnesyl-diphosphate farnesyltransferase: SSIL_2638.
2-Hydroxy-2,4-pentadienoate <=> 2-Hydroxy-6-oxoocta-2,4,7-trienoate. 2-Hydroxy-6-oxoocta-2,4,7-trienoate + H2O <=> 2-Hydroxy-2,4-pentadienoate + Acrylic acid (R05362, EC 3.7.1.9). Catalysed by 2-hydroxymuconate-semialdehyde hydrolase: SSIL_0071, SSIL_3698.
2-Hydroxy-6-oxoocta-2,4,7-trienoate <=> 3-Vinylcatechol. 3-Vinylcatechol + Oxygen <=> 2-Hydroxy-6-oxoocta-2,4,7-trienoate (R05404, EC 1.13.11.2). Catalysed by catechol 2,3-dioxygenase: SSIL_3699; catechol 2,3-dioxygenase: SSIL_0671.
2-Methylpropanoyl-CoA <=> 2-Methylprop-2-enoyl-CoA. 2-Methylpropanoyl-CoA + Acceptor <=> 2-Methylprop-2-enoyl-CoA + Reduced acceptor (R02661, EC 1.3.8.1, 1.3.8.7). Catalysed by butyryl-CoA dehydrogenase: SSIL_3404; acyl-CoA dehydrogenase: SSIL_0088, SSIL_0604, SSIL_2632, SSIL_2866.
(S)-Methylmalonate semialdehyde <=> Propanoyl-CoA. (S)-Methylmalonate semialdehyde + CoA + NAD+ <=> Propanoyl-CoA + CO2 + NADH + H+ (R00935, EC 1.2.1.27). Catalysed by malonate-semialdehyde dehydrogenase (acetylating) / methylmalonate-semialdehyde dehydrogenase: mmsA.
(S)-Methylmalonate semialdehyde <=> Methylmalonate. (S)-Methylmalonate semialdehyde + NAD+ + H2O <=> Methylmalonate + NADH + H+ (R03869, EC 1.2.1.3). Catalysed by aldehyde dehydrogenase (NAD+): SSIL_1761, SSIL_1880, SSIL_2519, SSIL_3201.
2-Methylpropanoyl-CoA <=> [Dihydrolipoyllysine-residue (2-methylpropanoyl)transferase] S-(2-methylpropanoyl)dihydrolipoyllysine. 2-Methylpropanoyl-CoA + Enzyme N6-(dihydrolipoyl)lysine <=> CoA + [Dihydrolipoyllysine-residue (2-methylpropanoyl)transferase] S-(2-methylpropanoyl)dihydrolipoyllysine (R02662, EC 2.3.1.168). Catalysed by 2-oxoisovalerate dehydrogenase E2 component (dihydrolipoyl transacylase): SSIL_1717.
D-Phenylalanine <=> Phenylpyruvate. D-Phenylalanine + 2-Oxoglutarate <=> Phenylpyruvate + D-Glutamate (R01582, EC 2.6.1.21). Catalysed by D-alanine transaminase: SSIL_1125.
2,5-Dihydroxybenzoate <=> Maleylpyruvate. 2,5-Dihydroxybenzoate + Oxygen <=> Maleylpyruvate (R02656, EC 1.13.11.4). Catalysed by gentisate 1,2-dioxygenase: SSIL_3716.
3-Fumarylpyruvate <=> Fumarate + Pyruvate. 3-Fumarylpyruvate + H2O <=> Fumarate + Pyruvate (R01085, EC 3.7.1.5). Catalysed by acylpyruvate hydrolase: SSIL_3715.
4-Hydroxyphenylacetate <=> 3,4-Dihydroxyphenylacetate. 4-Hydroxyphenylacetate + Oxygen + NADH + H+ <=> 3,4-Dihydroxyphenylacetate + NAD+ + H2O (R02698, EC 1.14.14.9). Catalysed by 4-hydroxyphenylacetate 3-monooxygenase: yoaI (SSIL_0564).
4-Hydroxy-3-methoxy-benzaldehyde <=> Vanillate. 4-Hydroxy-3-methoxy-benzaldehyde + NAD+ + H2O <=> Vanillate + NADH + H+ (R05699, EC 1.2.1.67). Catalysed by vanillin dehydrogenase: SSIL_1283.
Itaconate <=> Itaconyl-CoA. ATP + Itaconate + CoA <=> ADP + Orthophosphate + Itaconyl-CoA (R02404, EC 6.2.1.5). Catalysed by succinyl-CoA synthetase alpha subunit: SSIL_3009; succinyl-CoA synthetase beta subunit: sucC.
Glycerone phosphate <=> Methylglyoxal. Glycerone phosphate <=> Methylglyoxal + Orthophosphate (R01016, EC 4.2.3.3). Catalysed by methylglyoxal synthase: SSIL_2699.
GTP <=> Guanosine 3'-diphosphate 5'-triphosphate. ATP + GTP <=> AMP + Guanosine 3'-diphosphate 5'-triphosphate (R00429, EC 2.7.6.5). Catalysed by GTP diphosphokinase / guanosine-3',5'-bis(diphosphate) 3'-diphosphatase: SSIL_1495; GTP pyrophosphokinase: SSIL_3226.
Guanosine 3'-diphosphate 5'-triphosphate <=> Guanosine 3',5'-bis(diphosphate). Guanosine 3'-diphosphate 5'-triphosphate + H2O <=> Guanosine 3',5'-bis(diphosphate) + Orthophosphate (R03409, EC 3.6.1.11, 3.6.1.40). Catalysed by exopolyphosphatase / guanosine-5'-triphosphate,3'-diphosphate pyrophosphatase: SSIL_3176.
Guanosine 3',5'-bis(diphosphate) <=> GDP. Guanosine 3',5'-bis(diphosphate) + H2O <=> GDP + Diphosphate (R00336, EC 3.1.7.2). Catalysed by GTP diphosphokinase / guanosine-3',5'-bis(diphosphate) 3'-diphosphatase: SSIL_1495.
Guanine <=> GMP. GMP + Diphosphate <=> Guanine + 5-Phospho-alpha-D-ribose 1-diphosphate (R01229, EC 2.4.2.22, 2.4.2.8). Catalysed by hypoxanthine phosphoribosyltransferase: SSIL_0015; xanthine phosphoribosyltransferase: SSIL_3662.
Xanthine <=> Xanthosine 5'-phosphate. Xanthosine 5'-phosphate + Diphosphate <=> Xanthine + 5-Phospho-alpha-D-ribose 1-diphosphate (R02142, EC 2.4.2.22, 2.4.2.8). Catalysed by hypoxanthine phosphoribosyltransferase: SSIL_0015; xanthine phosphoribosyltransferase: SSIL_3662.
Xanthosine 5'-phosphate <=> Xanthosine. Xanthosine 5'-phosphate + H2O <=> Xanthosine + Orthophosphate (R02719, EC 3.1.3.5). Catalysed by 5'-nucleotidase: SSIL_1054.
Xanthosine <=> Xanthine. Xanthosine + Orthophosphate <=> Xanthine + alpha-D-Ribose 1-phosphate (R02297, EC 2.4.2.1). Catalysed by purine-nucleoside phosphorylase: deoD.
dGTP <=> dGMP. dGTP + H2O <=> dGMP + Diphosphate (R01855, EC 3.6.1.-). Catalysed by XTP/dITP diphosphohydrolase: SSIL_1268.
Deoxyguanosine <=> dGMP. ATP + Deoxyguanosine <=> ADP + dGMP (R01967, EC 2.7.1.113). Catalysed by deoxyguanosine kinase: SSIL_0078.
Deoxyguanosine <=> dGMP. dGMP + H2O <=> Deoxyguanosine + Orthophosphate (R01968, EC 3.1.3.5). Catalysed by 5'-nucleotidase: SSIL_1054.
Deoxyguanosine <=> Guanine. Deoxyguanosine + Orthophosphate <=> Guanine + 2-Deoxy-D-ribose 1-phosphate (R01969, EC 2.4.2.1). Catalysed by purine-nucleoside phosphorylase: deoD.
Dihydrofolate <=> Folate. Dihydrofolate + NAD+ <=> Folate + NADH + H+ (R02235, EC 1.5.1.3). Catalysed by dihydrofolate reductase: SSIL_2086.
Folate <=> Tetrahydrofolate. Tetrahydrofolate + 2 NAD+ <=> Folate + 2 NADH + 2 H+ (R00937, EC 1.5.1.3). Catalysed by dihydrofolate reductase: SSIL_2086.
Folinic acid <=> 5,10-Methenyltetrahydrofolate. ATP + Folinic acid + H+ <=> ADP + Orthophosphate + 5,10-Methenyltetrahydrofolate (R02301, EC 6.3.3.2). Catalysed by 5-formyltetrahydrofolate cyclo-ligase: SSIL_1622.
Tetrahydrofolate <=> 10-Formyltetrahydrofolate. L-Methionyl-tRNA + 10-Formyltetrahydrofolate <=> Tetrahydrofolate + N-Formylmethionyl-tRNA (R03940, EC 2.1.2.9). Catalysed by methionyl-tRNA formyltransferase: SSIL_3053.
